One subsystem of AGORA2 Escherichia coli 3 2303, a genome-scale metabolic model of Escherichia coli 3 2303, version 2.01: 27 reactions and 54 genes.

1. ATP:D-allose 6-phosphotransferase
   D-Allose + ATP <=> ADP + D-Allose 6-phosphate + H+  (cytosol)
   Genes: WP_000291274.1

2. D-Fructose 2-phosphate phosphatase
   beta-D-Fructose 2-phosphate + H2O <=> D-Fructose + H+ + phosphate  (cytosol)
   Genes: WP_001336489.1

3. Hexokinase (D-Fructose:ATP), EC 2.7.1.1, 2.7.1.4
   ATP + D-Fructose => ADP + D-Fructose 6-phosphate + H+  (cytosol)

4. ADP:D-fructose-6-phosphate 1-phosphotransferase
   ADP + D-Fructose 6-phosphate <=> AMP + D-Fructose 1,6-bisphosphate + H+  (cytosol)
   Genes: EC32303_RS03760 or WP_000621656.1 or WP_001300603.1

5. mannitol-1-phosphate 5-dehydrogenase, EC 1.1.1.17
   D-Mannitol 1-phosphate + NAD+ <=> D-Fructose 6-phosphate + H+ + NADH  (cytosol)
   Genes: (WP_071524622.1 or WP_000645427.1 or WP_014640693.1 or WP_071524900.1 or EC32303_RS16280 or WP_071524870.1) or (WP_071524900.1 or EC32303_RS16280 or WP_071524870.1 or WP_000645427.1 or WP_071524622.1 or WP_014640693.1)

6. Mannose-6-Phosphate Isomerase, EC 5.3.1.8
   D-Mannose 6-phosphate <=> D-Fructose 6-phosphate  (cytosol)
   Genes: EC32303_RS19650 or WP_001170664.1 or EC32303_RS19730 or EC32303_RS13770

7. sorbitol-6-phosphate dehydrogenase, EC 1.1.1.140
   NAD+ + D-Sorbitol 6-phosphate <=> D-Fructose 6-phosphate + H+ + NADH  (cytosol)
   Genes: EC32303_RS12610 or EC32303_RS12610

8. Ketohexokinase, EC 2.7.1.3
   ATP + D-Fructose => ADP + D-Fructose 1-phosphate + H+  (cytosol)
   Genes: EC32303_RS02680

9. D-Fructose 1-Phosphate D-Glyceraldehyde-3-Phosphate-Lyase, EC 4.1.2.13
   D-Fructose 1-phosphate <=> Dihydroxyacetone phosphate + D-Glyceraldehyde  (cytosol)
   Genes: EC32303_RS00115 or WP_000440781.1

10. L-fuculose 1-phosphate aldolase, EC 4.1.2.17
   L-Fuculose 1-phosphate <=> Dihydroxyacetone phosphate + (S)-lactaldehyde  (cytosol)
   Genes: EC32303_RS13050 or EC32303_RS17020

11. Rhamnulose-1-phosphate aldolase, EC 4.1.2.19
   L-Rhamnulose 1-phosphate <=> Dihydroxyacetone phosphate + (S)-lactaldehyde  (cytosol)
   Genes: EC32303_RS11885 or WP_001179745.1

12. Triokinase, EC 2.7.1.28
   ATP + D-Glyceraldehyde => ADP + Glyceraldehyde 3-phosphate + H+  (cytosol)
   Genes: EC32303_RS21025 or WP_001333621.1

13. xylose isomerase, EC 5.3.1.5
   D-glucose <=> D-Fructose  (cytosol)
   Genes: (EC32303_RS19180 or WP_001149591.1) or (EC32303_RS02935 or WP_000789986.1)

14. ATP:erythritol 4-phosphotransferase
   ATP + Erythritol <=> ADP + D-Erythritol 4-phosphate  (cytosol)
   Genes: WP_000136788.1 or EC32303_RS12145

15. L-fucose isomerase, EC 5.3.1.25
   L-fucose <=> L-fuculose  (cytosol)
   Genes: EC32303_RS13060 or WP_000724153.1

16. L-fuculokinase, EC 2.7.1.51
   ATP + L-fuculose => ADP + L-Fuculose 1-phosphate + H+  (cytosol)
   Genes: (EC32303_RS13065 or WP_000808392.1) or WP_001171689.1

17. Fucokinase, EC 2.7.1.52
   ATP + L-fucose => ADP + L-Fucose 1-phosphate + H+  (cytosol)
   Genes: WP_000091263.1 or EC32303_RS15510

18. Hexokinase (D-Mannose:ATP), EC 2.7.1.1, 2.7.1.7
   ATP + D-Mannose => ADP + H+ + D-Mannose 6-phosphate  (cytosol)

19. Phosphomannomutase, EC 5.4.2.8
   D-Mannose 1-phosphate <=> D-Mannose 6-phosphate  (cytosol)
   Genes: EC32303_RS19645 or EC32303_RS19725

20. Mannose-1-Phosphate Guanylyltransferase (GDP), EC 2.7.7.22
   GDP + H+ + D-Mannose 1-phosphate => GDP-alpha-D-mannose(2-) + phosphate  (cytosol)
   Genes: (EC32303_RS19650 or EC32303_RS19730) or (EC32303_RS19650 or EC32303_RS19730)

21. GDP-D-Mannose Dehydratase, EC 4.2.1.47
   GDP-alpha-D-mannose(2-) => GDP-4-dehydro-6-deoxy-alpha-D-mannose(2-) + H2O  (cytosol)
   Genes: WP_000048190.1 or EC32303_RS19665 or WP_000169624.1 or EC32303_RS19750

22. GDP-L-Fucose Synthase, EC 1.1.1.271
   GDP-4-dehydro-6-deoxy-alpha-D-mannose(2-) + H+ + NADPH => GDP-L-fucose(2-) + NADP+  (cytosol)
   Genes: EC32303_RS19745 or EC32303_RS19660

23. Alpha-galactosidase (EC 3.2.1.22)
   H2O + mannotriose (beta-1,4) <=> D-Galactose + Melibiose  (cytosol)
   Genes: EC32303_RS01355

24. mannitol 1 phosphatase
   H2O + D-Mannitol 1-phosphate => D-Mannitol + phosphate  (cytosol)
   Genes: EC32303_RS05680

25. L-rhamnose isomerase, EC 5.3.1.14
   L-Rhamnose <=> L-Rhamnulose  (cytosol)
   Genes: (EC32303_RS11890 or WP_001311268.1) or (WP_001311268.1 or EC32303_RS11890)

26. rhamnulokinase, EC 2.7.1.5
   ATP + L-Rhamnulose => ADP + H+ + L-Rhamnulose 1-phosphate  (cytosol)
   Genes: WP_000144059.1 or EC32303_RS11895

27. salicylaldehyde:NAD+ oxidoreductase
   H2O + NAD+ + Salicylaldehyde <=> 2 H+ + NADH + Salicylic acid, o-Hydroxybenzoic acid  (cytosol)
   Genes: EC32303_RS18520 or WP_000799956.1

Genes: WP_000291274.1, EC32303_RS03760, WP_000621656.1, WP_001300603.1, WP_001336489.1, WP_000136788.1, EC32303_RS12145, EC32303_RS00115, WP_000440781.1, EC32303_RS13060, WP_000724153.1, EC32303_RS13065, WP_000808392.1, WP_001171689.1, EC32303_RS13050, EC32303_RS17020, WP_000091263.1, EC32303_RS15510, EC32303_RS19745, EC32303_RS19660, WP_000048190.1, EC32303_RS19665, WP_000169624.1, EC32303_RS19750, EC32303_RS02680, WP_071524622.1, WP_000645427.1, WP_014640693.1, WP_071524900.1, EC32303_RS16280, WP_071524870.1, EC32303_RS19650, EC32303_RS19730, WP_001170664.1, EC32303_RS13770, EC32303_RS01355, EC32303_RS05680, EC32303_RS19645, EC32303_RS19725, EC32303_RS11890, WP_001311268.1, WP_000144059.1, EC32303_RS11895, EC32303_RS11885, WP_001179745.1, EC32303_RS12610, EC32303_RS18520, WP_000799956.1, EC32303_RS21025, WP_001333621.1, EC32303_RS19180, WP_001149591.1, EC32303_RS02935, WP_000789986.1

Subsystem: Fructose and mannose metabolism